SRR9205879.asm1 (Gibbons-Lab/2021_microbiome_course_data): Threonine and Lysine Metabolism
Organism: an organism or community that the file does not name
17 reactions and 23 genes.
The model file names no subsystems; reactions are grouped by the subsystem or pathway that their identifiers have in BiGG, VMH, KEGG or MetaCyc, so a group may be only a fragment of its pathway.

reaction | equation | compartment | EC | gene rule | PMID
APPLDHr: Aminopropanol dehydrogenase reversible | Aminoacetone + H+ + Nicotinamide adenine dinucleotide - reduced <-> 1-Aminopropan-2-ol + Nicotinamide adenine dinucleotide | cytosol | 1.1.1.75, 2.3.1.37 | - | -
ASPK: Aspartate kinase | L-Aspartate + ATP <-> 4-Phospho-L-aspartate + ADP | cytosol | 2.7.2.4 | k141_49_305 or k141_49_338 or k141_55_127 | -
ASAD: Aspartate-semialdehyde dehydrogenase | L-Aspartate 4-semialdehyde + Nicotinamide adenine dinucleotide phosphate + Phosphate <-> 4-Phospho-L-aspartate + H+ + Nicotinamide adenine dinucleotide phosphate - reduced | cytosol | 1.2.1.11 | k141_49_453 | -
ATHRDHr: L-allo-threonine dehydrogenase | L-Allo-threonine + Nicotinamide adenine dinucleotide phosphate <-> L-2-Amino-3-oxobutanoate + H+ + Nicotinamide adenine dinucleotide phosphate - reduced | cytosol | 1.1.1.381 | k141_12_98 | -
HSDy: Homoserine dehydrogenase (NADPH) | L-Homoserine + Nicotinamide adenine dinucleotide phosphate <-> L-Aspartate 4-semialdehyde + H+ + Nicotinamide adenine dinucleotide phosphate - reduced | cytosol | 1.1.1.3 | k141_49_305 | -
DHDPS: Dihydrodipicolinate synthase | L-Aspartate 4-semialdehyde + Pyruvate -> 2,3-Dihydrodipicolinate + 2 H2O + H+ | cytosol | - | k141_46_133 | -
DHDPRy: Dihydrodipicolinate reductase (NADPH) | 2,3-Dihydrodipicolinate + H+ + Nicotinamide adenine dinucleotide phosphate - reduced -> Nicotinamide adenine dinucleotide phosphate + 2,3,4,5-Tetrahydrodipicolinate | cytosol | 1.3.1.26 | k141_28_51 | -
THDPS: Tetrahydrodipicolinate succinylase | H2O + Succinyl-CoA + 2,3,4,5-Tetrahydrodipicolinate -> Coenzyme A + N-Succinyl-2-L-amino-6-oxoheptanedioate | cytosol | 2.3.1.117 | k141_10_2 or k141_21_107 | -
SDPTA: Succinyldiaminopimelate transaminase | 2-Oxoglutarate + N-Succinyl-LL-2,6-diaminoheptanedioate <-> L-Glutamate + N-Succinyl-2-L-amino-6-oxoheptanedioate | cytosol | 2.6.1.17 | k141_2_26 or k141_42_10 or k141_49_318 or k141_49_380 or k141_55_263 or k141_64_348 | -
PTHRpp: Phospho-L-threonine phosphatase (periplasmic) | H2O + L-Threonine O-3-phosphate -> Phosphate + L-Threonine | periplasm | 3.1.3 | k141_31_8 | -
SDPDS: Succinyl-diaminopimelate desuccinylase | H2O + N-Succinyl-LL-2,6-diaminoheptanedioate -> LL-2,6-Diaminoheptanedioate + Succinate | cytosol | 3.5.1.18 | k141_14_263 | -
DAPE: Diaminopimelate epimerase | LL-2,6-Diaminoheptanedioate <-> Meso-2,6-Diaminoheptanedioate | cytosol | 5.1.1.7 | k141_10_69 | -
DAPDC: Diaminopimelate decarboxylase | Meso-2,6-Diaminoheptanedioate + H+ -> CO2 + L-Lysine | cytosol | 4.1.1.20 | k141_55_126 | -
LYSDC: Lysine decarboxylase | H+ + L-Lysine -> 1,5-Diaminopentane + CO2 | cytosol | 4.1.1.18 | k141_53_17 | -
THRA2: L-allo-Threonine Aldolase | L-Allo-threonine -> Acetaldehyde + Glycine | cytosol | - | k141_45_37 or k141_64_131 | -
THRS: Threonine synthase | H2O + O-Phospho-L-homoserine -> Phosphate + L-Threonine | cytosol | 4.2.3.1 | k141_49_303 | -
THRA: Threonine aldolase | L-Threonine -> Acetaldehyde + Glycine | cytosol | 4.1.2.48, 4.1.2.5 | k141_45_37 or k141_64_131 | -

Genes: k141_49_453, k141_49_305, k141_49_338, k141_55_127, k141_12_98, k141_55_126, k141_10_69, k141_28_51, k141_46_133, k141_53_17, k141_31_8, k141_14_263, k141_2_26, k141_42_10, k141_49_318, k141_49_380, k141_55_263, k141_64_348, k141_10_2, k141_21_107, k141_45_37, k141_64_131, k141_49_303